One subsystem of Path2Models BMID000000141599, a genome-scale metabolic model of Ailuropoda melanoleuca: 3 reactions and 1 gene.
The model assigns no subsystems; reactions are grouped by the KEGG pathway of their KEGG reaction, so a group may be only a fragment of its pathway. Arrows are two-way because the pipeline did not curate directions.

- NH4(+) + 5-amino-2-oxopentanoic acid zwitterion + hydrogen peroxide ⇌ D-ornithinium(1+) + H2O + dioxygen in the intracellular. D-Ornithine:oxygen oxidoreductase (deaminating) (EC 1.4.3.3), encoded by DAO. KEGG R02457.
- D-argininium(1+) + H2O + dioxygen ⇌ 5-guanidino-2-oxopentanoate + NH4(+) + hydrogen peroxide in the intracellular. D-Arginine:oxygen oxidoreductase (deaminating) (EC 1.4.3.3), encoded by DAO. KEGG R02923.
- D-ornithinium(1+) + a 2-oxocarboxylate ⇌ 5-amino-2-oxopentanoic acid zwitterion + a D-amino acid in the intracellular. D-Ornithine:2-oxoglutarate aminotransferase (EC 2.6.1.21), encoded by DAO. KEGG R02459.

Subsystem: D-Arginine and D-ornithine metabolism